Glutathione metabolism in Oligella ureolytica DSM 18253
Subsystem of 1122619.3 (emmamglass/ProbioticsAndWomensHealth), a genome-scale metabolic model of Oligella ureolytica DSM 18253. It holds 11 reactions and 12 genes.
The model file names no subsystems; reactions are grouped by the subsystem or pathway that their identifiers have in BiGG, VMH, KEGG or MetaCyc, so a group may be only a fragment of its pathway.
Identifiers like tea:KUI_0830 are KEGG genes, often of other species, which seem to stand in for this genome's matching genes.

reaction | equation | compartment | EC | gene rule | PMID
rxn12049_c: S-adenosylmethioninamine:cadaverine 3-aminopropyltransferase | Cadaverine + S-Adenosylmethioninamine ⇌ Aminopropylcadaverine + H+ + 5-Methylthioadenosine | cytosol | 2.5.1.16 | tea:KUI_0830 | -
rxn11997_c: (5-Glutamyl)-peptide:amino-acid 5-glutamyltransferase | R-S-Glutathione + H2O ⇌ R-S-Cysteinylglycine + L-Glutamate | cytosol | 2.3.2.2 | our:CEQ07_11415 or hpaz:K756_11830 | -
rxn33431_c: Glutathione Gamma-Glutamylaminopeptidase | H2O + GSH ⇌ L-Glutamate + Cys-Gly | cytosol | 2.3.2.2, 3.4.19.13 | our:CEQ07_11415 or hpaz:K756_11830 | -
rxn27893_c: Gamma-Glutamylcysteine Synthetase | ATP + L-Glutamate + L-Cysteine → gamma-Glutamylcysteine + ADP + Phosphate + H+ | cytosol | 6.3.2.2 | our:CEQ07_00655 | -
rxn27892_c: Glutathione Synthase | ATP + Glycine + gamma-Glutamylcysteine → ADP + Phosphate + GSH + H+ | cytosol | 6.3.2.3 | our:CEQ07_06435 | -
rxn05952_c: Glutathione:L-Amino-Acid 5-Glutamyltransferase | GSH + L-Amino acid ⇌ (5-L-Glutamyl)-L-amino acid + Cys-Gly | cytosol | 2.3.2.2 | our:CEQ07_11415 or hpaz:K756_11830 | -
rxn32991_c: L-cysteinylglycine dipeptidase | Cys-Gly + H2O ⇌ Glycine + L-Cysteine | cytosol | 3.4.11.1, 3.4.11.2, 3.4.11.23 | our:CEQ07_03420 or our:CEQ07_08865 or tid:Thein_1728 or leb:G7066_01435 | -
rxn31689_c: Cytosol Aminopeptidase | R-S-Cysteinylglycine + H2O ⇌ R-S-Alanine + Glycine | cytosol | 3.4.11.1, 3.4.11.2, 3.4.11.23 | our:CEQ07_03420 or our:CEQ07_08865 or tid:Thein_1728 or leb:G7066_01435 | -
rxn32133_c: Glutathione Reductase (Nadph) | Oxidized glutathione + NADPH + H+ ⇌ NADP + 2 GSH | cytosol | 1.6.4.2, 1.8.1.7 | our:CEQ07_09770 | -
rxn30590_c: 5-OXOPROLINASE-(ATP-HYDROLYSING)-RXN | 5-Oxoproline + 2 H2O + ATP ⇌ ADP + Phosphate + L-Glutamate + H+ | cytosol | 3.5.2.9 | our:CEQ07_00230 | -
rxn33806_c: Isocitrate Dehydrogenase (Nadp+) | NADP + Isocitrate → NADPH + CO2 + 2-Oxoglutarate | cytosol | 1.1.1.42 | our:CEQ07_09315 | -